# Metabolic pathways - Bacillus tropicus (part 6 of 8)
KEGG pathway btro01100
Organism: Bacillus tropicus (Prokaryotes > Bacteria > Bacilli > Bacillus)
The steps and any description are KEGG's general ones. This genome's genes are matched to them by orthology.
Only part of this genome's gene assignments is listed here.

Further reactions:
- L-erythro-4-Hydroxyglutamate <=> L-1-Pyrroline-3-hydroxy-5-carboxylate. L-1-Pyrroline-3-hydroxy-5-carboxylate + NADP+ + 2 H2O <=> L-erythro-4-Hydroxyglutamate + NADPH + H+ (R04445, EC 1.2.1.88). Catalysed by 1-pyrroline-5-carboxylate dehydrogenase: pruA.
- L-erythro-4-Hydroxyglutamate <=> L-4-Hydroxyglutamate semialdehyde. L-erythro-4-Hydroxyglutamate + NADH + H+ <=> L-4-Hydroxyglutamate semialdehyde + NAD+ + H2O (R05051, EC 1.2.1.88). Catalysed by 1-pyrroline-5-carboxylate dehydrogenase: pruA.
- (4R)-4-Hydroxy-2-oxoglutarate <=> L-erythro-4-Hydroxyglutamate. D-Aspartate + (4R)-4-Hydroxy-2-oxoglutarate <=> Oxaloacetate + L-erythro-4-Hydroxyglutamate (R05053, EC 2.6.1.21). Catalysed by D-alanine transaminase: dat (FJR70_08350), FJR70_20295.
- Glyoxylate <=> Glycolate. Glycolate + Acceptor <=> Glyoxylate + Reduced acceptor (R00476, EC 1.1.99.14). Catalysed by glycolate dehydrogenase FAD-linked subunit: glcD; glycolate dehydrogenase iron-sulfur subunit: FJR70_28755.
- Pyridoxine <=> Pyridoxine phosphate. ATP + Pyridoxine <=> ADP + Pyridoxine phosphate (R01909, EC 2.7.1.35). Catalysed by pyridoxine kinase: pdxK (FJR70_21215).
- Glycine <=> L-2-Amino-3-oxobutanoic acid. Acetyl-CoA + Glycine <=> CoA + L-2-Amino-3-oxobutanoic acid (R00371, EC 2.3.1.29). Catalysed by glycine C-acetyltransferase: FJR70_25325.
- Ammonia <=> Hydroxylamine. Ammonia + NAD+ + H2O <=> Hydroxylamine + NADH + H+ (R00143, EC 1.7.99.1). Catalysed by hydroxylamine reductase: hcp (FJR70_10055).
- L-Aspartate <=> D-Aspartate (R00491, EC 5.1.1.13). Catalysed by aspartate racemase: FJR70_06085, FJR70_31185.
- Acetate <=> Acetyl adenylate. ATP + Acetate <=> Diphosphate + Acetyl adenylate (R00316, EC 6.2.1.1). Catalysed by acetyl-CoA synthetase: FJR70_06520, FJR70_17000, acsA.
- Acetyl adenylate <=> Acetyl-CoA. Acetyl adenylate + CoA <=> AMP + Acetyl-CoA (R00236, EC 6.2.1.1). Catalysed by acetyl-CoA synthetase: FJR70_06520, FJR70_17000, acsA.
- Acetaldehyde <=> Acetate. Acetaldehyde + NAD+ + H2O <=> Acetate + NADH + H+ (R00710, EC 1.2.1.3). Catalysed by aldehyde dehydrogenase (NAD+): FJR70_05010, dhaS, FJR70_28700.
- Acetaldehyde <=> Phosphonoacetaldehyde. Phosphonoacetaldehyde + H2O <=> Acetaldehyde + Orthophosphate (R00747, EC 3.11.1.1). Catalysed by phosphonoacetaldehyde hydrolase: phnX (FJR70_28900).
- Pyruvate <=> (R)-Lactate. (R)-Lactate + 2 Ferricytochrome c <=> Pyruvate + 2 Ferrocytochrome c + 2 H+ (R00197, EC 1.1.2.4). Catalysed by D-lactate dehydrogenase (cytochrome): FJR70_10440.
- Pyruvate <=> Acetyl phosphate. Pyruvate + Orthophosphate + Oxygen <=> Acetyl phosphate + Hydrogen peroxide + CO2 (R00207, EC 1.2.3.3). Catalysed by pyruvate oxidase: FJR70_07735.
- Pyruvate <=> Acetyl-CoA. Acetyl-CoA + Formate <=> CoA + Pyruvate (R00212, EC 2.3.1.54). Catalysed by formate C-acetyltransferase: pflB (FJR70_24575).
- Pyruvate <=> (S)-Lactate. (S)-Lactate + NAD+ <=> Pyruvate + NADH + H+ (R00703, EC 1.1.1.27). Catalysed by L-lactate dehydrogenase: FJR70_02050, FJR70_18325.
- Pyruvate <=> L-Cysteine. L-Cysteine + H2O <=> Hydrogen sulfide + Pyruvate + Ammonia (R00782, EC 4.4.1.1, 4.4.1.13). Catalysed by cysteine-S-conjugate beta-lyase: metC; cysteine-S-conjugate beta-lyase: FJR70_18525, FJR70_30750; cystathionine gamma-lyase / homocysteine desulfhydrase: FJR70_15650.
- L-Cystine <=> Thiocysteine. L-Cystine + H2O <=> Pyruvate + Ammonia + Thiocysteine (R02408, EC 4.4.1.1, 4.4.1.13). Catalysed by cysteine-S-conjugate beta-lyase: metC; cysteine-S-conjugate beta-lyase: FJR70_18525, FJR70_30750; cystathionine gamma-lyase / homocysteine desulfhydrase: FJR70_15650.
- L-Cysteate <=> 3-Sulfopyruvate. L-Cysteate + 2-Oxoglutarate <=> 3-Sulfopyruvate + L-Glutamate (R02433, EC 2.6.1.1). Catalysed by aspartate aminotransferase: aspB.
- Pyruvate <=> D-Alanine. D-Alanine + 2-Oxoglutarate <=> Pyruvate + D-Glutamate (R01148, EC 2.6.1.21). Catalysed by D-alanine transaminase: dat, FJR70_20295.
- D-Alanine <=> D-Alanyl-D-alanine. ATP + 2 D-Alanine <=> ADP + Orthophosphate + D-Alanyl-D-alanine (R01150, EC 6.3.2.4). Catalysed by D-alanine-D-alanine ligase: ddlB (FJR70_06200), FJR70_23025, FJR70_31170.
- D-Alanine <=> O-D-Alanyl-poly(ribitol phosphate). ATP + D-Alanine + Poly(ribitol phosphate) <=> AMP + Diphosphate + O-D-Alanyl-poly(ribitol phosphate) (R02718, EC 6.1.1.13). Catalysed by D-alanine--poly(phosphoribitol) ligase subunit 1: dltA (FJR70_29125); D-alanine--poly(phosphoribitol) ligase subunit 2: dltC (FJR70_29115).
- Pyruvate <=> D-Alanine. D-Amino acid + Pyruvate <=> 2-Oxo acid + D-Alanine (R01344, EC 2.6.1.21). Catalysed by D-alanine transaminase: dat, FJR70_20295.
- Pyruvate <=> Mercaptopyruvate. Mercaptopyruvate + Thioredoxin <=> Hydrogen sulfide + Pyruvate + Thioredoxin disulfide (R03105, EC 2.8.1.2). Catalysed by thiosulfate/3-mercaptopyruvate sulfurtransferase: FJR70_00595.
- L-Cysteine <=> D-Cysteine (R00903, EC 5.1.1.10). Catalysed by amino-acid racemase: FJR70_17635.
- D-Cysteine <=> Pyruvate. D-Cysteine + H2O <=> Hydrogen sulfide + Ammonia + Pyruvate (R01874, EC 4.4.1.15). Catalysed by D-cysteine desulfhydrase: FJR70_03140.
- 3-Sulfinylpyruvate <=> 3-Sulfino-L-alanine. 3-Sulfino-L-alanine + 2-Oxoglutarate <=> 3-Sulfinylpyruvate + L-Glutamate (R02619, EC 2.6.1.1). Catalysed by aspartate aminotransferase: aspB.
- 3-Sulfino-L-alanine <=> L-Cysteine. L-Cysteine + Oxygen <=> 3-Sulfino-L-alanine (R00893, EC 1.13.11.20). Catalysed by cysteine dioxygenase: FJR70_06325.
- L-Cysteine + [Enzyme]-cysteine <=> [Enzyme]-S-sulfanylcysteine. [Enzyme]-cysteine + L-Cysteine <=> [Enzyme]-S-sulfanylcysteine + L-Alanine (R07460, EC 2.8.1.7). Catalysed by cysteine desulfurase: FJR70_15775, FJR70_15960, FJR70_17015.
- Taurine <=> Sulfoacetaldehyde. Taurine + Pyruvate <=> Sulfoacetaldehyde + L-Alanine (R05652, EC 2.6.1.77). Catalysed by taurine-pyruvate aminotransferase: FJR70_00735.
- Mercaptopyruvate <=> L-Cysteine. L-Cysteine + 2-Oxoglutarate <=> Mercaptopyruvate + Glutamate (R00896, EC 2.6.1.1). Catalysed by aspartate aminotransferase: aspB.
- Phosphoenolpyruvate <=> Pyruvate. Nucleoside triphosphate + Pyruvate <=> NDP + Phosphoenolpyruvate (R02320, EC 2.7.1.40). Catalysed by pyruvate kinase: FJR70_02660, pyk.
- Oxaloacetate <=> L-Aspartate. L-Aspartate + H2O + Oxygen <=> Oxaloacetate + Ammonia + Hydrogen peroxide (R00357, EC 1.4.3.16). Catalysed by L-aspartate oxidase: nadB.
- L-Threonine <=> L-Threonine O-3-phosphate. L-Threonine + ATP <=> L-Threonine O-3-phosphate + ADP (R06531, EC 2.7.1.177). Catalysed by L-threonine kinase: FJR70_30735.
- 2-Oxoglutarate <=> Succinyl-CoA. 2-Oxoglutarate + CoA + NAD+ <=> Succinyl-CoA + CO2 + NADH + H+ (R08549, EC 1.2.1.105). Catalysed by 2-oxoglutarate dehydrogenase E1 component: odhA; dihydrolipoyl dehydrogenase: lpdA; 2-oxoglutarate dehydrogenase E2 component (dihydrolipoamide succinyltransferase): odhB.
- D-Glutamate <=> D-Glutamine. D-Glutamine + H2O <=> D-Glutamate + Ammonia (R01579, EC 3.5.1.2). Catalysed by glutaminase: glsA; phosphoribosylformylglycinamidine synthase subunit PurQ / glutaminase: purQ.
- L-Glutamine <=> D-Glutamine (R00579, EC 5.1.1.10). Catalysed by amino-acid racemase: FJR70_17635.
- 5'-Methylthioadenosine <=> 5'-S-Methyl-5'-thioinosine. 5'-Methylthioadenosine + H2O <=> 5'-S-Methyl-5'-thioinosine + Ammonia (R09660, EC 3.5.4.31). Catalysed by 5-methylthioadenosine/S-adenosylhomocysteine deaminase: FJR70_01780.
- 2-Hydroxy-6-oxoocta-2,4,7-trienoate <=> 3-Vinylcatechol. 3-Vinylcatechol + Oxygen <=> 2-Hydroxy-6-oxoocta-2,4,7-trienoate (R05404, EC 1.13.11.2). Catalysed by catechol 2,3-dioxygenase: FJR70_10530, FJR70_15585.
- 2-Methylpropanoyl-CoA <=> 2-Methylprop-2-enoyl-CoA. 2-Methylpropanoyl-CoA + Acceptor <=> 2-Methylprop-2-enoyl-CoA + Reduced acceptor (R02661, EC 1.3.8.1). Catalysed by butyryl-CoA dehydrogenase: acdA.
- (S)-3-Hydroxyisobutyrate <=> (S)-Methylmalonate semialdehyde. (S)-3-Hydroxyisobutyrate + NAD+ <=> (S)-Methylmalonate semialdehyde + NADH + H+ (R05066, EC 1.1.1.31). Catalysed by 3-hydroxyisobutyrate dehydrogenase: FJR70_07925, FJR70_13955.
- (S)-Methylmalonate semialdehyde <=> Propanoyl-CoA. (S)-Methylmalonate semialdehyde + CoA + NAD+ <=> Propanoyl-CoA + CO2 + NADH + H+ (R00935, EC 1.2.1.27). Catalysed by malonate-semialdehyde dehydrogenase (acetylating) / methylmalonate-semialdehyde dehydrogenase: FJR70_06765, FJR70_07920.
- (S)-Methylmalonate semialdehyde <=> Methylmalonate. (S)-Methylmalonate semialdehyde + NAD+ + H2O <=> Methylmalonate + NADH + H+ (R03869, EC 1.2.1.3). Catalysed by aldehyde dehydrogenase (NAD+): FJR70_05010, dhaS, FJR70_28700.
- (S)-Methylmalonate semialdehyde <=> L-3-Aminoisobutanoate. L-3-Aminoisobutanoate + 2-Oxoglutarate <=> (S)-Methylmalonate semialdehyde + L-Glutamate (R04188, EC 2.6.1.22). Catalysed by 4-aminobutyrate aminotransferase / (S)-3-amino-2-methylpropionate transaminase / 5-aminovalerate transaminase: gabT.
- 2-Methylpropanoyl-CoA <=> [Dihydrolipoyllysine-residue (2-methylpropanoyl)transferase] S-(2-methylpropanoyl)dihydrolipoyllysine. 2-Methylpropanoyl-CoA + Enzyme N6-(dihydrolipoyl)lysine <=> CoA + [Dihydrolipoyllysine-residue (2-methylpropanoyl)transferase] S-(2-methylpropanoyl)dihydrolipoyllysine (R02662, EC 2.3.1.168). Catalysed by 2-oxoisovalerate dehydrogenase E2 component (dihydrolipoyl transacylase): FJR70_14565.
- D-Phenylalanine <=> Phenylpyruvate. D-Phenylalanine + 2-Oxoglutarate <=> Phenylpyruvate + D-Glutamate (R01582, EC 2.6.1.21). Catalysed by D-alanine transaminase: dat, FJR70_20295.
- 2-Phenylacetamide <=> Phenylacetic acid. 2-Phenylacetamide + H2O <=> Phenylacetic acid + Ammonia (R02540, EC 3.5.1.4). Catalysed by amidase: FJR70_02040, FJR70_06270, FJR70_09285.
- L-Phenylalanine <=> L-Tyrosine. Tetrahydrobiopterin + L-Phenylalanine + Oxygen <=> Dihydrobiopterin + L-Tyrosine + H2O (R01795, EC 1.14.16.1). Catalysed by phenylalanine-4-hydroxylase: FJR70_15575.
- 4-Hydroxyphenylacetate <=> 3,4-Dihydroxyphenylacetate. 4-Hydroxyphenylacetate + Oxygen + NADH + H+ <=> 3,4-Dihydroxyphenylacetate + NAD+ + H2O (R02698, EC 1.14.14.9). Catalysed by 4-hydroxyphenylacetate 3-monooxygenase: FJR70_06330; anthranilate 3-monooxygenase (FAD) / 4-hydroxyphenylacetate 3-monooxygenase: FJR70_09265.
- Isoquercitrin <=> Rutin. Rutin + H2O <=> Isoquercitrin + beta-L-Rhamnose (R13063, EC 3.2.1.40). Catalysed by alpha-L-rhamnosidase: FJR70_08440.
- Itaconate <=> Itaconyl-CoA. ATP + Itaconate + CoA <=> ADP + Orthophosphate + Itaconyl-CoA (R02404, EC 6.2.1.5). Catalysed by succinyl-CoA synthetase alpha subunit: sucD; succinyl-CoA synthetase beta subunit: sucC.
- 2-Deoxy-5-keto-D-gluconic acid 6-phosphate <=> 2-Deoxy-5-keto-D-gluconic acid. 2-Deoxy-5-keto-D-gluconic acid + ATP <=> 2-Deoxy-5-keto-D-gluconic acid 6-phosphate + ADP (R05661, EC 2.7.1.92). Catalysed by 5-dehydro-2-deoxygluconokinase: iolC (FJR70_06770).
- GTP <=> Guanosine 3'-diphosphate 5'-triphosphate. ATP + GTP <=> AMP + Guanosine 3'-diphosphate 5'-triphosphate (R00429, EC 2.7.6.5). Catalysed by GTP diphosphokinase / guanosine-3',5'-bis(diphosphate) 3'-diphosphatase: FJR70_07045, relA (FJR70_15825); GTP pyrophosphokinase: FJR70_15510, FJR70_28220.
- Guanosine 3'-diphosphate 5'-triphosphate <=> Guanosine 3',5'-bis(diphosphate). Guanosine 3'-diphosphate 5'-triphosphate + H2O <=> Guanosine 3',5'-bis(diphosphate) + Orthophosphate (R03409, EC 3.6.1.11, 3.6.1.40). Catalysed by exopolyphosphatase / guanosine-5'-triphosphate,3'-diphosphate pyrophosphatase: FJR70_13705.
- Guanosine 3',5'-bis(diphosphate) <=> GDP. Guanosine 3',5'-bis(diphosphate) + H2O <=> GDP + Diphosphate (R00336, EC 3.1.7.2). Catalysed by GTP diphosphokinase / guanosine-3',5'-bis(diphosphate) 3'-diphosphatase: FJR70_07045, relA.
- GDP <=> GTP. GTP + Pyruvate <=> GDP + Phosphoenolpyruvate (R00430, EC 2.7.1.40). Catalysed by pyruvate kinase: FJR70_02660, pyk.
- Guanosine <=> Guanine. Guanosine + H2O <=> Guanine + D-Ribose (R01677, EC 3.2.2.1). Catalysed by purine nucleosidase: FJR70_04690, FJR70_10650, FJR70_19765.
- Guanine <=> GMP. GMP + Diphosphate <=> Guanine + 5-Phospho-alpha-D-ribose 1-diphosphate (R01229, EC 2.4.2.22, 2.4.2.8). Catalysed by hypoxanthine phosphoribosyltransferase: hpt (FJR70_18015), hpt (FJR70_21995); xanthine phosphoribosyltransferase: FJR70_00560.
- Xanthosine <=> Xanthine. Xanthosine + H2O <=> Xanthine + D-Ribose (R02143, EC 3.2.2.1). Catalysed by purine nucleosidase: FJR70_04690, FJR70_10650, FJR70_19765.
- Xanthine <=> Xanthosine 5'-phosphate. Xanthosine 5'-phosphate + Diphosphate <=> Xanthine + 5-Phospho-alpha-D-ribose 1-diphosphate (R02142, EC 2.4.2.22, 2.4.2.8). Catalysed by hypoxanthine phosphoribosyltransferase: hpt; xanthine phosphoribosyltransferase: FJR70_00560.
- Xanthosine 5'-phosphate <=> Xanthosine. Xanthosine 5'-phosphate + H2O <=> Xanthosine + Orthophosphate (R02719, EC 3.1.3.5). Catalysed by 5'-nucleotidase: FJR70_14265, FJR70_19105.
- Xanthosine <=> Xanthine. Xanthosine + Orthophosphate <=> Xanthine + alpha-D-Ribose 1-phosphate (R02297, EC 2.4.2.1). Catalysed by purine-nucleoside phosphorylase: FJR70_14195; purine-nucleoside phosphorylase: deoD.
- dGTP <=> dGMP. dGTP + H2O <=> dGMP + Diphosphate (R01855, EC 3.6.1.-). Catalysed by XTP/dITP diphosphohydrolase: FJR70_16225.
- Deoxyguanosine <=> dGMP. ATP + Deoxyguanosine <=> ADP + dGMP (R01967, EC 2.7.1.113). Catalysed by deoxyguanosine kinase: FJR70_21735.
- Deoxyguanosine <=> dGMP. dGMP + H2O <=> Deoxyguanosine + Orthophosphate (R01968, EC 3.1.3.5). Catalysed by 5'-nucleotidase: FJR70_14265, FJR70_19105.
- Deoxyguanosine <=> Guanine. Deoxyguanosine + Orthophosphate <=> Guanine + 2-Deoxy-D-ribose 1-phosphate (R01969, EC 2.4.2.1). Catalysed by purine-nucleoside phosphorylase: FJR70_14195; purine-nucleoside phosphorylase: deoD.
- GTP <=> dGTP. GTP + Formate <=> dGTP + CO2 + H2O (R11633, EC 1.1.98.6). Catalysed by ribonucleoside-triphosphate reductase (formate): FJR70_11215.
- Dihydrofolate <=> Folate. Dihydrofolate + NAD+ <=> Folate + NADH + H+ (R02235, EC 1.5.1.3). Catalysed by dihydrofolate reductase: dfrA.
- Folate <=> Tetrahydrofolate. Tetrahydrofolate + 2 NAD+ <=> Folate + 2 NADH + 2 H+ (R00937, EC 1.5.1.3). Catalysed by dihydrofolate reductase: dfrA.
- Folinic acid <=> 5,10-Methenyltetrahydrofolate. ATP + Folinic acid + H+ <=> ADP + Orthophosphate + 5,10-Methenyltetrahydrofolate (R02301, EC 6.3.3.2). Catalysed by 5-formyltetrahydrofolate cyclo-ligase: FJR70_15115.
- Tetrahydrofolate <=> 10-Formyltetrahydrofolate. L-Methionyl-tRNA + 10-Formyltetrahydrofolate <=> Tetrahydrofolate + N-Formylmethionyl-tRNA (R03940, EC 2.1.2.9). Catalysed by methionyl-tRNA formyltransferase: FJR70_12730.
- Tetrahydrofolate <=> 5,10-Methenyltetrahydrofolate. 5'-Phosphoribosylglycinamide + 5,10-Methenyltetrahydrofolate + H2O <=> 5'-Phosphoribosyl-N-formylglycinamide + Tetrahydrofolate (R04326, EC 2.1.2.2). Catalysed by phosphoribosylglycinamide formyltransferase 1: purN.
- Folate <=> Tetrahydrofolate. Tetrahydrofolate + 2 NADP+ <=> Folate + 2 NADPH + 2 H+ (R00940, EC 1.5.1.3). Catalysed by dihydrofolate reductase: dfrA.
- Dihydrofolate <=> Folate. Dihydrofolate + NADP+ <=> Folate + NADPH + H+ (R02236, EC 1.5.1.3). Catalysed by dihydrofolate reductase: dfrA.
- L-Methionine <=> Methanethiol. O-Acetyl-L-homoserine + Methanethiol <=> L-Methionine + Acetate (R00651, EC 2.5.1.49). Catalysed by O-acetylhomoserine (thiol)-lyase: FJR70_21175.
- Thiosulfate <=> Sulfite. Thiosulfate + Cyanide ion <=> Sulfite + Thiocyanate (R01931, EC 2.8.1.1). Catalysed by thiosulfate/3-mercaptopyruvate sulfurtransferase: FJR70_00595.
- Adenosine <=> Adenine. Adenosine + H2O <=> Adenine + D-Ribose (R01245, EC 3.2.2.1). Catalysed by purine nucleosidase: FJR70_04690, FJR70_10650, FJR70_19765.
- Adenosine <=> Adenine. Adenosine + Orthophosphate <=> Adenine + alpha-D-Ribose 1-phosphate (R01561, EC 2.4.2.1). Catalysed by purine-nucleoside phosphorylase: FJR70_14195; purine-nucleoside phosphorylase: deoD; purine-nucleoside/S-methyl-5'-thioadenosine phosphorylase / adenosine deaminase: pgeF.
- AMP <=> Adenine. AMP + Diphosphate <=> Adenine + 5-Phospho-alpha-D-ribose 1-diphosphate (R00190, EC 2.4.2.7). Catalysed by adenine phosphoribosyltransferase: FJR70_15830.
- dATP <=> dADP. dATP + Pyruvate <=> dADP + Phosphoenolpyruvate (R01138, EC 2.7.1.40). Catalysed by pyruvate kinase: FJR70_02660, pyk.
- dADP <=> dAMP. ATP + dAMP <=> ADP + dADP (R01547, EC 2.7.4.3). Catalysed by adenylate kinase: FJR70_22410.
- dAMP <=> Deoxyadenosine. dAMP + H2O <=> Deoxyadenosine + Orthophosphate (R02088, EC 3.1.3.5). Catalysed by 5'-nucleotidase: FJR70_14265, FJR70_19105.
- Deoxyadenosine <=> Adenine. Deoxyadenosine + Orthophosphate <=> Adenine + 2-Deoxy-D-ribose 1-phosphate (R02557, EC 2.4.2.1). Catalysed by purine-nucleoside phosphorylase: FJR70_14195; purine-nucleoside phosphorylase: deoD.
- dAMP <=> Deoxyadenosine. ATP + Deoxyadenosine <=> ADP + dAMP (R02089, EC 2.7.1.76). Catalysed by deoxyadenosine/deoxycytidine kinase: FJR70_21730.
- ATP <=> dATP. ATP + Formate <=> dATP + CO2 + H2O (R11634, EC 1.1.98.6). Catalysed by ribonucleoside-triphosphate reductase (formate): FJR70_11215.
- Methanesulfonic acid <=> Sulfite. Methanesulfonic acid + Reduced FMN + Oxygen <=> FMN + Sulfite + H2O + Formaldehyde (R10206, EC 1.14.14.34, 1.14.14.5). Catalysed by alkanesulfonate monooxygenase: ssuD (FJR70_04555).
- L-Methionine <=> Methanethiol. L-Methionine + H2O <=> Methanethiol + Ammonia + 2-Oxobutanoate (R00654, EC 4.4.1.11). Catalysed by methionine-gamma-lyase: megL (FJR70_17050).
- L-Methionine <=> L-Methionine S-oxide. L-Methionine + Thioredoxin disulfide + H2O <=> L-Methionine S-oxide + Thioredoxin (R02025, EC 1.8.4.14). Catalysed by L-methionine (R)-S-oxide reductase: FJR70_17045.
- Cob(I)yrinate a,c diamide <=> Adenosyl cobyrinate a,c diamide. Cob(I)yrinate a,c diamide + ATP <=> Adenosyl cobyrinate a,c diamide + Triphosphate (R05220, EC 2.5.1.17). Catalysed by cob(I)alamin adenosyltransferase: FJR70_00115; cob(I)alamin adenosyltransferase: FJR70_32630.
- 1-(5'-Phosphoribosyl)-5-amino-4-imidazolecarboxamide <=> 5-Amino-4-imidazolecarboxyamide. 1-(5'-Phosphoribosyl)-5-amino-4-imidazolecarboxamide + Diphosphate <=> 5-Amino-4-imidazolecarboxyamide + 5-Phospho-alpha-D-ribose 1-diphosphate (R04378, EC 2.4.2.7). Catalysed by adenine phosphoribosyltransferase: FJR70_15830.
- Inosine <=> Hypoxanthine. Inosine + H2O <=> Hypoxanthine + D-Ribose (R01770, EC 3.2.2.1). Catalysed by purine nucleosidase: FJR70_04690, FJR70_10650, FJR70_19765.
- Hypoxanthine <=> Adenine. Adenine + H2O <=> Hypoxanthine + Ammonia (R01244, EC 3.5.4.2). Catalysed by adenine deaminase: FJR70_04050.
- Hypoxanthine <=> Deoxyinosine. Deoxyinosine + Orthophosphate <=> Hypoxanthine + 2-Deoxy-D-ribose 1-phosphate (R02748, EC 2.4.2.1). Catalysed by purine-nucleoside phosphorylase: FJR70_14195; purine-nucleoside phosphorylase: deoD.
- IMP <=> Hypoxanthine. IMP + Diphosphate <=> Hypoxanthine + 5-Phospho-alpha-D-ribose 1-diphosphate (R01132, EC 2.4.2.8). Catalysed by hypoxanthine phosphoribosyltransferase: hpt.
- IMP <=> GMP. IMP + Ammonia + NADP+ <=> GMP + NADPH + H+ (R01134, EC 1.7.1.7). Catalysed by GMP reductase: guaC (FJR70_21445).
- Dimethylallyl diphosphate <=> tRNA containing 6-isopentenyladenosine. Dimethylallyl diphosphate + tRNA adenine <=> Diphosphate + tRNA containing 6-isopentenyladenosine (R01122, EC 2.5.1.75). Catalysed by tRNA dimethylallyltransferase: miaA (FJR70_11895).
- 3-Methyl-2-oxobutanoic acid <=> L-Valine. L-Valine + H2O + NAD+ <=> 3-Methyl-2-oxobutanoic acid + Ammonia + NADH + H+ (R01434, EC 1.4.1.9). Catalysed by leucine dehydrogenase: FJR70_14590.
- 3-Methyl-2-oxobutanoic acid <=> [Dihydrolipoyllysine-residue (2-methylpropanoyl)transferase] S-(2-methylpropanoyl)dihydrolipoyllysine. 3-Methyl-2-oxobutanoic acid + Enzyme N6-(lipoyl)lysine <=> [Dihydrolipoyllysine-residue (2-methylpropanoyl)transferase] S-(2-methylpropanoyl)dihydrolipoyllysine + CO2 (R01701, EC 1.2.4.4). Catalysed by 2-oxoisovalerate dehydrogenase E1 component subunit alpha: bfmBAA; 2-oxoisovalerate dehydrogenase E1 component subunit beta: bfmBAB.
- 2-Oxobutanoate <=> Propanoyl-CoA. 2-Oxobutanoate + CoA <=> Propanoyl-CoA + Formate (R06987, EC 2.3.1.54). Catalysed by formate C-acetyltransferase: pflB.
- 2-Oxobutanoate <=> 2-(alpha-Hydroxypropyl)thiamine diphosphate. 2-Oxobutanoate + Thiamin diphosphate <=> 2-(alpha-Hydroxypropyl)thiamine diphosphate + CO2 (R10996, EC 1.2.4.4). Catalysed by 2-oxoisovalerate dehydrogenase E1 component subunit alpha: bfmBAA; 2-oxoisovalerate dehydrogenase E1 component subunit beta: bfmBAB.
- 2-(alpha-Hydroxypropyl)thiamine diphosphate <=> Enzyme N6-(S-propyldihydrolipoyl)lysine. 2-(alpha-Hydroxypropyl)thiamine diphosphate + Enzyme N6-(lipoyl)lysine <=> Enzyme N6-(S-propyldihydrolipoyl)lysine + Thiamin diphosphate (R10997, EC 1.2.4.4). Catalysed by 2-oxoisovalerate dehydrogenase E1 component subunit alpha: bfmBAA; 2-oxoisovalerate dehydrogenase E1 component subunit beta: bfmBAB.
- (S)-3-Methyl-2-oxopentanoic acid <=> L-Isoleucine. L-Isoleucine + NAD+ + H2O <=> (S)-3-Methyl-2-oxopentanoic acid + Ammonia + NADH + H+ (R02196, EC 1.4.1.9). Catalysed by leucine dehydrogenase: FJR70_14590.
- (S)-3-Methyl-2-oxopentanoic acid <=> [Dihydrolipoyllysine-residue (2-methylpropanoyl)transferase] S-(2-methylbutanoyl)dihydrolipoyllysine. (S)-3-Methyl-2-oxopentanoic acid + Enzyme N6-(lipoyl)lysine <=> [Dihydrolipoyllysine-residue (2-methylpropanoyl)transferase] S-(2-methylbutanoyl)dihydrolipoyllysine + CO2 (R04225, EC 1.2.4.4). Catalysed by 2-oxoisovalerate dehydrogenase E1 component subunit alpha: bfmBAA; 2-oxoisovalerate dehydrogenase E1 component subunit beta: bfmBAB.
- (S)-2-Methylbutanoyl-CoA <=> [Dihydrolipoyllysine-residue (2-methylpropanoyl)transferase] S-(2-methylbutanoyl)dihydrolipoyllysine. (S)-2-Methylbutanoyl-CoA + Enzyme N6-(dihydrolipoyl)lysine <=> CoA + [Dihydrolipoyllysine-residue (2-methylpropanoyl)transferase] S-(2-methylbutanoyl)dihydrolipoyllysine (R03174, EC 2.3.1.168). Catalysed by 2-oxoisovalerate dehydrogenase E2 component (dihydrolipoyl transacylase): FJR70_14565.
- D-Fructose 1-phosphate <=> Glycerone phosphate. D-Fructose 1-phosphate <=> Glycerone phosphate + D-Glyceraldehyde (R02568, EC 4.1.2.13). Catalysed by fructose-bisphosphate aldolase, class II: FJR70_06750, FJR70_20825.
- D-Fructose 1-phosphate <=> D-Fructose 1,6-bisphosphate. ATP + D-Fructose 1-phosphate <=> ADP + D-Fructose 1,6-bisphosphate (R13203, EC 2.7.1.56). Catalysed by 1-phosphofructokinase: pfkB (FJR70_11915).
- D-Fructose <=> D-Fructose 1-phosphate. Protein N(pi)-phospho-L-histidine + D-Fructose <=> Protein histidine + D-Fructose 1-phosphate (R03232, EC 2.7.1.202). Catalysed by fructose PTS system EIIBC or EIIC component: FJR70_11910.
- beta-D-Glucose <=> beta-D-Glucose 6-phosphate. ATP + beta-D-Glucose <=> ADP + beta-D-Glucose 6-phosphate (R01600, EC 2.7.1.2). Catalysed by glucokinase: glcK.
- alpha-D-Glucose <=> Dextrin. Dextrin + H2O <=> D-Glucose + Dextrin (R01791, EC 3.2.1.10). Catalysed by oligo-1,6-glucosidase: malL (FJR70_13805).
- alpha-D-Glucose 6-phosphate <=> alpha-D-Glucose. Protein N(pi)-phospho-L-histidine + D-Glucose <=> Protein histidine + alpha-D-Glucose 6-phosphate (R02738, EC 2.7.1.199). Catalysed by sugar PTS system EIIA component: FJR70_20745; glucose PTS system EIICBA or EIICB component: ptsG (FJR70_13990).
- CMP <=> Cytidine. CMP + H2O <=> Cytidine + Orthophosphate (R00511, EC 3.1.3.5). Catalysed by 5'-nucleotidase: FJR70_14265, FJR70_19105.
- Cytidine <=> Uridine. Cytidine + H2O <=> Uridine + Ammonia (R01878, EC 3.5.4.5). Catalysed by cytidine deaminase: FJR70_01925, FJR70_04865, FJR70_11400, FJR70_15285.
- Cytidine <=> Cytosine. Cytidine + Orthophosphate <=> Cytosine + alpha-D-Ribose 1-phosphate (R02296, EC 2.4.2.2). Catalysed by pyrimidine-nucleoside phosphorylase: FJR70_01920, FJR70_14190.
- CMP <=> Cytidine. ATP + Cytidine <=> ADP + CMP (R00513, EC 2.7.1.48). Catalysed by uridine kinase: FJR70_03905, FJR70_04115, FJR70_15690.
- CMP <=> Cytidine. UTP + Cytidine <=> UDP + CMP (R00516). Catalysed by uridine kinase: FJR70_03905, FJR70_04115, FJR70_15690.
- CMP <=> Cytidine. GTP + Cytidine <=> GDP + CMP (R00517, EC 2.7.1.48). Catalysed by uridine kinase: FJR70_03905, FJR70_04115, FJR70_15690.
- CMP <=> Cytidine. dATP + Cytidine <=> dADP + CMP (R01548). Catalysed by uridine kinase: FJR70_03905, FJR70_04115, FJR70_15690.
- CMP <=> Cytidine. dGTP + Cytidine <=> dGDP + CMP (R02091). Catalysed by uridine kinase: FJR70_03905, FJR70_04115, FJR70_15690.
- CMP <=> Cytidine. dCTP + Cytidine <=> dCDP + CMP (R02371). Catalysed by uridine kinase: FJR70_03905, FJR70_04115, FJR70_15690.
- CMP <=> Cytidine. dUTP + Cytidine <=> dUDP + CMP (R02372). Catalysed by uridine kinase: FJR70_03905, FJR70_04115, FJR70_15690.
- CDP <=> CMP. ATP + CMP <=> ADP + CDP (R00512, EC 2.7.4.25). Catalysed by CMP/dCMP kinase: FJR70_00205.
- dUDP <=> dUMP. ATP + dUMP <=> ADP + dUDP (R02098, EC 2.7.4.9). Catalysed by dTMP kinase: FJR70_21815.
- dUMP <=> dCMP. dCMP + H2O <=> dUMP + Ammonia (R01663, EC 3.5.4.12). Catalysed by dCMP deaminase: FJR70_15420.
- dUTP <=> UTP. UTP + Formate <=> dUTP + CO2 + H2O (R11635, EC 1.1.98.6). Catalysed by ribonucleoside-triphosphate reductase (formate): FJR70_11215.
- CTP <=> dCTP. CTP + Formate <=> dCTP + CO2 + H2O (R11636, EC 1.1.98.6). Catalysed by ribonucleoside-triphosphate reductase (formate): FJR70_11215.
- L-Lysine <=> (3S)-3,6-Diaminohexanoate (R00461, EC 5.4.3.2). Catalysed by lysine 2,3-aminomutase: ablA (FJR70_08145).
- D-Lysine <=> 6-Amino-2-oxohexanoate. D-Lysine + 2-Oxo acid <=> 6-Amino-2-oxohexanoate + D-Amino acid (R02851, EC 2.6.1.21). Catalysed by D-alanine transaminase: dat, FJR70_20295.
- L-Serine <=> D-Serine (R00589, EC 5.1.1.10). Catalysed by amino-acid racemase: FJR70_17635.
- D-Serine <=> Pyruvate. D-Serine <=> Pyruvate + Ammonia (R00221, EC 4.3.1.18). Catalysed by D-serine dehydratase: dsdA (FJR70_01390).
- L-Serine <=> Dehydroalanine. L-Serine <=> Dehydroalanine + H2O (R00590, EC 4.3.1.17). Catalysed by L-serine dehydratase: sdaAA, sdaAB.
- L-Serine <=> 5,10-Methylenetetrahydromethanopterin. L-Serine + 5,6,7,8-Tetrahydromethanopterin <=> 5,10-Methylenetetrahydromethanopterin + Glycine + H2O (R09099, EC 2.1.2.1). Catalysed by glycine hydroxymethyltransferase: glyA.
- Chitin <=> N-Acetyl-D-glucosamine. Chitin + H2O <=> N-Acetyl-D-glucosamine + Chitin (R01206, EC 3.2.1.14). Catalysed by chitinase: FJR70_11950, FJR70_24260.
- Chitin <=> Chitobiose. Chitin + H2O <=> Chitobiose + Chitin (R02334, EC 3.2.1.14). Catalysed by chitinase: FJR70_11950, FJR70_24260.
- Uroporphyrinogen I <=> Coproporphyrinogen I. Uroporphyrinogen I <=> Coproporphyrinogen I + 4 CO2 (R04972, EC 4.1.1.37). Catalysed by uroporphyrinogen decarboxylase: hemE.
- Heme <=> Heme O. Heme + H2O + trans,trans-Farnesyl diphosphate <=> Heme O + Diphosphate (R07411, EC 2.5.1.141). Catalysed by heme o synthase: ctaB (FJR70_13440).
- Heme O <=> Heme A. Heme O + H2O + 2 Acceptor <=> Heme A + 2 Reduced acceptor (R07412, EC 1.17.99.9). Catalysed by heme a synthase: ctaA (FJR70_13445).
- L-Proline <=> Hydroxyproline. L-Proline + 2-Oxoglutarate + Oxygen <=> Hydroxyproline + Succinate + CO2 (R01252, EC 1.14.11.2). Catalysed by prolyl 4-hydroxylase: FJR70_14970.
- Hydroxyproline <=> L-1-Pyrroline-3-hydroxy-5-carboxylate. Hydroxyproline + NAD+ <=> L-1-Pyrroline-3-hydroxy-5-carboxylate + NADH + H+ (R03291, EC 1.5.1.2). Catalysed by pyrroline-5-carboxylate reductase: proC, proI, FJR70_22775.
- Hydroxyproline <=> L-1-Pyrroline-3-hydroxy-5-carboxylate. Hydroxyproline + NADP+ <=> L-1-Pyrroline-3-hydroxy-5-carboxylate + NADPH + H+ (R03293, EC 1.5.1.2). Catalysed by pyrroline-5-carboxylate reductase: proC, proI, FJR70_22775.
- L-Proline <=> D-Proline (R01255, EC 5.1.1.4). Catalysed by proline racemase: FJR70_04995.
- alpha-D-Ribose 1-phosphate <=> D-Ribose 5-phosphate (R01057, EC 5.4.2.2, 5.4.2.7). Catalysed by phosphoglucomutase: FJR70_18585; phosphopentomutase: deoB (FJR70_14200).
- UMP <=> Uridine. UMP + H2O <=> Uridine + Orthophosphate (R00963, EC 3.1.3.5). Catalysed by 5'-nucleotidase: FJR70_14265, FJR70_19105.
- UMP <=> Uracil. UMP + Diphosphate <=> Uracil + 5-Phospho-alpha-D-ribose 1-diphosphate (R00966, EC 2.4.2.9). Catalysed by uracil phosphoribosyltransferase: FJR70_20720; pyrimidine operon attenuation protein / uracil phosphoribosyltransferase: pyrR (FJR70_12865).
- UMP <=> Uridine. UTP + Uridine <=> UDP + UMP (R00967). Catalysed by uridine kinase: FJR70_03905, FJR70_04115, FJR70_15690.
- UMP <=> Uridine. GTP + Uridine <=> GDP + UMP (R00968, EC 2.7.1.48). Catalysed by uridine kinase: FJR70_03905, FJR70_04115, FJR70_15690.
- UMP <=> Uridine. ITP + Uridine <=> IDP + UMP (R00970). Catalysed by uridine kinase: FJR70_03905, FJR70_04115, FJR70_15690.
- UMP <=> Uridine. dGTP + Uridine <=> dGDP + UMP (R01880). Catalysed by uridine kinase: FJR70_03905, FJR70_04115, FJR70_15690.
- UMP <=> Uridine. dTTP + Uridine <=> dTDP + UMP (R02097). Catalysed by uridine kinase: FJR70_03905, FJR70_04115, FJR70_15690.
